glutamatedegradationII in an organism or community that the file does not name
Subsystem of PlantCoreMetabolism v1.3.0 (NAMlab/PlantEd), a genome-scale metabolic model of an organism or community that the file does not name. It holds 12 reactions.

- L-ASPARTATE + 2-KETOGLUTARATE <=> GLT + OXALACETIC_ACID in the mitochondrion. ASPAMINOTRANS-RXN:Aspartate aminotransferase (EC 2.6.1.1), no gene assigned.
- L-ASPARTATE + 2-KETOGLUTARATE <=> OXALACETIC_ACID + GLT in the plastid. ASPAMINOTRANS-RXN:Aspartate aminotransferase (EC 2.6.1.1), no gene assigned.
- L-ASPARTATE + 2-KETOGLUTARATE <=> OXALACETIC_ACID + GLT in the peroxisome. ASPAMINOTRANS-RXN:Aspartate aminotransferase (EC 2.6.1.1), no gene assigned.
- 2-KETOGLUTARATE + L-ASPARTATE <=> GLT + OXALACETIC_ACID in the cytoplasm. ASPAMINOTRANS-RXN:Aspartate aminotransferase (EC 2.6.1.1), no gene assigned.
- L-ASPARTATE + 2-KETOGLUTARATE <=> GLT + OXALACETIC_ACID in the mitochondrion. ASPAMINOTRANS-RXN:Aspartate aminotransferase (EC 2.6.1.1), no gene assigned.
- L-ASPARTATE + 2-KETOGLUTARATE <=> OXALACETIC_ACID + GLT in the plastid. ASPAMINOTRANS-RXN:Aspartate aminotransferase (EC 2.6.1.1), no gene assigned.
- L-ASPARTATE + 2-KETOGLUTARATE <=> OXALACETIC_ACID + GLT in the peroxisome. ASPAMINOTRANS-RXN:Aspartate aminotransferase (EC 2.6.1.1), no gene assigned.
- 2-KETOGLUTARATE + L-ASPARTATE <=> GLT + OXALACETIC_ACID in the cytoplasm. ASPAMINOTRANS-RXN:Aspartate aminotransferase (EC 2.6.1.1), no gene assigned.
- L-ASPARTATE + 2-KETOGLUTARATE <=> GLT + OXALACETIC_ACID in the mitochondrion. ASPAMINOTRANS-RXN:Aspartate aminotransferase (EC 2.6.1.1), no gene assigned.
- L-ASPARTATE + 2-KETOGLUTARATE <=> OXALACETIC_ACID + GLT in the plastid. ASPAMINOTRANS-RXN:Aspartate aminotransferase (EC 2.6.1.1), no gene assigned.
- L-ASPARTATE + 2-KETOGLUTARATE <=> OXALACETIC_ACID + GLT in the peroxisome. ASPAMINOTRANS-RXN:Aspartate aminotransferase (EC 2.6.1.1), no gene assigned.
- 2-KETOGLUTARATE + L-ASPARTATE <=> GLT + OXALACETIC_ACID in the cytoplasm. ASPAMINOTRANS-RXN:Aspartate aminotransferase (EC 2.6.1.1), no gene assigned.